A KEGG organism pathway
Organism: Pseudomonas aeruginosa DK2 (Prokaryotes > Bacteria > other Gammaproteobacteria > Pseudomonas)
Derived from the reference map by orthology, which does not show that the pathway is active here.

## Reaction sequence 1
1. D-Fructose 6-phosphate <=> D-Mannose 6-phosphate. D-Mannose 6-phosphate <=> D-Fructose 6-phosphate (R00772, EC 5.3.1.8). Catalysed by mannose-1-phosphate guanylyltransferase / mannose-6-phosphate isomerase: PADK2_06610, PADK2_14105, PADK2_29005.
2. D-Mannose 6-phosphate <=> D-Mannose 1-phosphate (R01818, EC 5.4.2.8). Catalysed by phosphomannomutase / phosphoglucomutase: PADK2_28345.
3. D-Mannose 1-phosphate => GDP-mannose. GTP + D-Mannose 1-phosphate <=> Diphosphate + GDP-mannose (R00885, EC 2.7.7.13). Catalysed by mannose-1-phosphate guanylyltransferase / mannose-6-phosphate isomerase: PADK2_06610, PADK2_14105, PADK2_29005.

## Reaction sequence 2
1. GDP-mannose => GDP-4-dehydro-6-deoxy-D-mannose. GDP-mannose <=> GDP-4-dehydro-6-deoxy-D-mannose + H2O (R00888, EC 4.2.1.47). Catalysed by GDPmannose 4,6-dehydratase: PADK2_29010.
2. GDP-4-dehydro-6-deoxy-D-mannose <=> GDP-6-deoxy-D-mannose. GDP-6-deoxy-D-mannose + NAD+ <=> GDP-4-dehydro-6-deoxy-D-mannose + NADH + H+ (R03397, EC 1.1.1.281). Catalysed by GDP-4-dehydro-6-deoxy-D-mannose reductase: PADK2_29015. Alternatively: GDP-6-deoxy-D-mannose + NADP+ <=> GDP-4-dehydro-6-deoxy-D-mannose + NADPH + H+ (R03399, EC 1.1.1.281). Catalysed by GDP-4-dehydro-6-deoxy-D-mannose reductase: PADK2_29015.

## Further reactions
D-Fructose => D-Fructose 6-phosphate. ATP + D-Fructose <=> ADP + D-Fructose 6-phosphate (R00760, EC 2.7.1.4). Catalysed by fructokinase: PADK2_13550.
D-Fructose 1,6-bisphosphate => D-Fructose 6-phosphate. D-Fructose 1,6-bisphosphate + H2O <=> D-Fructose 6-phosphate + Orthophosphate (R00762, EC 3.1.3.11). Catalysed by fructose-1,6-bisphosphatase I: PADK2_27045.
D-Fructose 1,6-bisphosphate <=> D-Glyceraldehyde 3-phosphate. D-Fructose 1,6-bisphosphate <=> Glycerone phosphate + D-Glyceraldehyde 3-phosphate (R01068, EC 4.1.2.13). Catalysed by fructose-bisphosphate aldolase, class II: PADK2_02800.
D-Glyceraldehyde 3-phosphate <=> Glycerone phosphate (R01015, EC 5.3.1.1). Catalysed by triosephosphate isomerase (TIM): tpiA (PADK2_25210).
D-Fructose 1-phosphate <=> Glycerone phosphate + D-Glyceraldehyde (R02568, EC 4.1.2.13). Catalysed by fructose-bisphosphate aldolase, class II: PADK2_02800.
D-Fructose 1-phosphate => D-Fructose 1,6-bisphosphate. ATP + D-Fructose 1-phosphate <=> ADP + D-Fructose 1,6-bisphosphate (R13203, EC 2.7.1.56). Catalysed by 1-phosphofructokinase: PADK2_06560.
D-Fructose => D-Fructose 1-phosphate. Protein N(pi)-phospho-L-histidine + D-Fructose <=> Protein histidine + D-Fructose 1-phosphate (R03232, EC 2.7.1.202). Catalysed by fructose PTS system EIIBC or EIIC component: PADK2_06565.
GDP-mannose => GDP-D-mannuronate. GDP-mannose + H2O + 2 NAD+ <=> GDP-D-mannuronate + 2 NADH + 2 H+ (R00880, EC 1.1.1.132). Catalysed by GDP-mannose 6-dehydrogenase: PADK2_06665.
GDP-D-mannuronate => (beta-D-Mannuronate)n. GDP-D-mannuronate + (beta-D-Mannuronate)n <=> (beta-D-Mannuronate)n + GDP (R08692, EC 2.4.1.33). Catalysed by mannuronan synthase: PADK2_06660; mannuronan synthase: PADK2_06655.
(beta-D-Mannuronate)n <=> (Alginate)n (R08693, EC 5.1.3.37). Catalysed by mannuronan 5-epimerase: PADK2_06640.
(Alginate)n <=> Oligouronide with 4-deoxy-alpha-L-erythro-hex-4-enopyranuronosyl group (R03706, EC 4.2.2.3). Catalysed by poly(beta-D-mannuronate) lyase: algL (PADK2_06630).
L-Fuculose 1-phosphate => (S)-Lactaldehyde + Glycerone phosphate. L-Fuculose 1-phosphate <=> Glycerone phosphate + (S)-Lactaldehyde (R02262, EC 4.1.2.17). Catalysed by L-fuculose-phosphate aldolase: PADK2_01105.
Mannitol <=> D-Fructose. Mannitol + NAD+ <=> D-Fructose + NADH + H+ (R00868, EC 1.1.1.67). Catalysed by mannitol 2-dehydrogenase: PADK2_13560.

Name of this pathway: Fructose and mannose metabolism - Pseudomonas aeruginosa DK2
KEGG pathway pdk00051
Class: Metabolism > Carbohydrate metabolism

## Modules complete in this genome
GDP-Man biosynthesis, Fru-6P => GDP-Man (M01000)
GDP-D-Rha biosynthesis, GDP-Man => GDP-D-Rha (M01018)
